Histidine metabolism in Escherichia coli KTE75
Subsystem of AGORA2 Escherichia coli KTE75, a genome-scale metabolic model of Escherichia coli KTE75, version 2.01. It holds 16 reactions and 18 genes.

1. ATP phosphoribosyltransferase, EC 2.4.2.17
   ATP + 5-Phospho-alpha-D-ribose 1-diphosphate → Diphosphate + 1-(5-Phosphoribosyl)-ATP  (cytosol)
   Genes: 1182682.3.2513_1.peg

2. phosphoribosyl-ATP pyrophosphatase, EC 3.6.1.31
   H2O + 1-(5-Phosphoribosyl)-ATP → H+ + Diphosphate + 1-(5-Phosphoribosyl)-AMP  (cytosol)
   Genes: 1182682.3.2520_5_4.peg

3. phosphoribosyl-AMP cyclohydrolase, EC 3.5.4.19
   H2O + 1-(5-Phosphoribosyl)-AMP → 1-(5-Phosphoribosyl)-5-[(5-phosphoribosylamino)methylideneamino]imidazole-4-carboxamide  (cytosol)
   Genes: 1182682.3.2520_5_4.peg

4. 1-(5-phosphoribosyl)-5-[(5-phosphoribosylamino)methylideneamino)imidazole-4-carboxamide isomerase, EC 5.3.1.16
   1-(5-Phosphoribosyl)-5-[(5-phosphoribosylamino)methylideneamino]imidazole-4-carboxamide ⇌ 5-[(5-phospho-1-deoxyribulos-1-ylamino)methylideneamino]-1-(5-phosphoribosyl)imidazole-4-carboxamide  (cytosol)
   Genes: 1182682.3.2518_6.peg

5. Imidazole-glycerol-3-phosphate synthase, EC 2.4.2.-
   L-glutamine + 5-[(5-phospho-1-deoxyribulos-1-ylamino)methylideneamino]-1-(5-phosphoribosyl)imidazole-4-carboxamide → 5-Amino-1-(5-Phospho-D-ribosyl)imidazole-4-carboxamide + D-erythro-1-(Imidazol-4-yl)glycerol 3-phosphate + L-glutamate + H+  (cytosol)
   Genes: 1182682.3.2517_7.peg

6. imidazoleglycerol-phosphate dehydratase, EC 4.2.1.19
   D-erythro-1-(Imidazol-4-yl)glycerol 3-phosphate → H2O + 3-(Imidazol-4-yl)-2-oxopropyl phosphate  (cytosol)
   Genes: 1182682.3.2516_11_8.peg

7. Histidinol-phosphate aminotransferase (EC 2.6.1.9)
   2-Oxoglutarate + L-Histidinol phosphate ⇌ L-glutamate + 3-(Imidazol-4-yl)-2-oxopropyl phosphate  (cytosol)
   Genes: 1182682.3.2515_9.peg

8. formimidoylglutamase, EC 3.5.3.8
   N-Formimidoyl-L-glutamate + H2O + H+ → Formamide + L-glutamate  (cytosol)
   Genes: A1UM_RS11625

9. histidinol-phosphatase, EC 3.1.3.15
   H2O + L-Histidinol phosphate → L-Histidinol + phosphate  (cytosol)
   Genes: 1182682.3.2516_11_8.peg

10. histidinol dehydrogenase, EC 1.1.1.23
   H2O + L-Histidinol + 2 NAD+ → 3 H+ + L-histidine + 2 NADH  (cytosol)
   Genes: 1182682.3.2514_15.peg

11. Histidine Decarboxylase, EC 4.1.1.22, 4.1.1.28
   H+ + L-histidine → CO2 + Histamine  (cytosol)
   Genes: A1UM_RS11880 or WP_001562409.1

12. L-histidinol:NAD+ oxidoreductase
   L-Histidinol + NAD+ ⇌ H+ + L-Histidinal + NADH  (cytosol)
   Genes: (WP_001563570.1 or A1UM_RS00960) or (A1UM_RS00960 or WP_001563570.1)

13. L-histidinal:NAD+ oxidoreductase
   H2O + L-Histidinal + NAD+ → 2 H+ + L-histidine + NADH  (cytosol)
   Genes: (A1UM_RS00960 or WP_001563570.1) or (A1UM_RS00960 or WP_001563570.1)

14. Imidazole Acetaldeyde Dehydrogenase, EC 1.2.1.3
   H2O + imidazole-4-acetaldehyde + NAD+ → 2 H+ + imidazol-4-ylacetate + NADH  (cytosol)
   Genes: WP_001075696.1 or WP_000183978.1 or WP_000115962.1 or WP_000153502.1

15. iad[c] amidohydrolase, EC 3.5.1.4
   H2O + Indole-3-acetamide → indole-3-acetate + Ammonium  (cytosol)
   Genes: A1UM_RS24385

16. N-Formyl-L-aspartate amidohydrolase
   H2O + N-Formyl-L-aspartate ⇌ L-aspartate + Formate  (cytosol)
   Genes: A1UM_RS02165

Genes: 1182682.3.2513_1.peg, A1UM_RS11625, A1UM_RS11880, WP_001562409.1, 1182682.3.2514_15.peg, WP_001563570.1, A1UM_RS00960, 1182682.3.2516_11_8.peg, 1182682.3.2515_9.peg, 1182682.3.2517_7.peg, WP_001075696.1, WP_000183978.1, WP_000115962.1, WP_000153502.1, A1UM_RS24385, A1UM_RS02165, 1182682.3.2520_5_4.peg, 1182682.3.2518_6.peg